Path2Models BMID000000141360: Benzoxazinoid biosynthesis
Organism: Flavobacterium columnare (strain ATCC 49512 / CIP 103533 / TG 44/87)
1 reaction and 3 genes.
The model assigns no subsystems; reactions are grouped by the KEGG pathway of their KEGG reaction, so a group may be only a fragment of its pathway. Arrows are two-way because the pipeline did not curate directions.

- indole + D-glyceraldehyde 3-phosphate <-> (1S,2R)-1-C-(indol-3-yl)glycerol 3-phosphate(2-) in the intracellular. (1S,2R)-1-C-(indol-3-yl)glycerol 3-phosphate D-glyceraldehyde-3-phosphate-lyase (EC 4.1.2.8, 4.2.1.20), encoded by FCOL_01020 or MetaCyc_GHZN_208_MONOMER or MetaCyc_GHZN_209_MONOMER.